Cardiolipin Biosynthesis CL(a-13:0/i-15:0/i-21:0/a-21:0) (SMP0046495, PW047401)

Organism: Homo sapiens
Category: Disease

Description:
Cardiolipin (CL) is an important component of the inner mitochondrial membrane where it constitutes about 20% of the total lipid composition. It is essential for the optimal function of numerous enzymes that are involved in mitochondrial energy metabolism. (Wikipedia) Cardiolipin biosynthesis occurs mainly in the mitochondria, but there also exists an alternative synthesis route for CDP-diacylglycerol that takes place in the endoplasmic reticulum. This second route may supplement this pathway. All membrane-localized enzymes are coloured dark green in the image. First, dihydroxyacetone phosphate (or glycerone phosphate) from glycolysis is used by the cytosolic enzyme glycerol-3-phosphate dehydrogenase [NAD(+)] to synthesize sn-glycerol 3-phosphate. Second, the mitochondrial outer membrane enzyme glycerol-3-phosphate acyltransferase esterifies an acyl-group to the sn-1 position of sn-glycerol 3-phosphate to form 1-acyl-sn-glycerol 3-phosphate (lysophosphatidic acid or LPA). Third, the enzyme 1-acyl-sn-glycerol-3-phosphate acyltransferase converts LPA into phosphatidic acid (PA or 1,2-diacyl-sn-glycerol 3-phosphate) by esterifying an acyl-group to the sn-2 position of the glycerol backbone. PA is then transferred to the inner mitochondrial membrane to continue cardiolipin synthesis. Fourth, magnesium-dependent phosphatidate cytidylyltransferase catalyzes the conversion of PA into CDP-diacylglycerol. Fifth, CDP-diacylglycerol--glycerol-3-phosphate 3-phosphatidyltransferase synthesizes phosphatidylglycerophosphate (PGP). Sixth, phosphatidylglycerophosphatase and protein-tyrosine phosphatase dephosphorylates PGP to form phosphatidylglycerol (PG). Last, cardiolipin synthase catalyzes the synthesis of cardiolipin by transferring a phosphatidyl group from a second CDP-diacylglycerol to PG. It requires a divalent metal cation cofactor. Newly synthesized cardiolipins undergo remodeling, a process carried out by the enzyme tafazzin. A mutated tafazzin gene disrupts this post-synthetic remodeling and causes Barth syndrome (BTHS), an X-linked human disease (PMID: 16973164). BTHS patients seem to lack acyl specificity and consequently, many potential cardiolipin species can exist (PMID: 16226238).

Proteins:
Phosphatidate cytidylyltransferase 2 (CDS2, O95674); Cardiolipin synthase (CRLS1, Q9UJA2); CDP-diacylglycerol--glycerol-3-phosphate 3-phosphatidyltransferase, mitochondrial (PGS1, Q32NB8); Glycerol-3-phosphate acyltransferase 1, mitochondrial (GPAM, Q9HCL2); Glycerol-3-phosphate dehydrogenase [NAD(+)], cytoplasmic (GPD1, P21695); Phosphatidylglycerophosphatase and protein-tyrosine phosphatase 1 (PTPMT1, Q8WUK0); 1-acyl-sn-glycerol-3-phosphate acyltransferase epsilon (AGPAT5, Q9NUQ2)

Metabolites:
Anteisotridecanoyl-CoA; CDP-DG(a-13:0/i-15:0); CDP-DG(i-21:0/a-21:0); CL(a-13:0/i-15:0/i-21:0/a-21:0); Coenzyme A; Cytidine monophosphate; Cytidine triphosphate; Dihydroxyacetone phosphate; Glycerol 3-phosphate; Hydrogen Ion; Isopentadecanoyl-CoA; LPA(a-13:0/0:0); NAD; NADH; PA(a-13:0/i-15:0); PG(a-13:0/i-15:0); PGP(a-13:0/i-15:0); Phosphate; Pyrophosphate; Water

Steps:
1. NADH + Dihydroxyacetone phosphate + Hydrogen Ion => NAD + Glycerol 3-phosphate; catalyst: Glycerol-3-phosphate dehydrogenase [NAD(+)], cytoplasmic (GPD1)
2. Anteisotridecanoyl-CoA + Glycerol 3-phosphate => Coenzyme A + LPA(a-13:0/0:0); catalyst: Glycerol-3-phosphate acyltransferase 1, mitochondrial (GPAM)
3. Isopentadecanoyl-CoA + LPA(a-13:0/0:0) => Coenzyme A + PA(a-13:0/i-15:0); catalyst: 1-acyl-sn-glycerol-3-phosphate acyltransferase epsilon (AGPAT5)
4. Cytidine triphosphate + PA(a-13:0/i-15:0) => CDP-DG(a-13:0/i-15:0) + Pyrophosphate; catalyst: Phosphatidate cytidylyltransferase 2 (CDS2); EC 2.7.7.41
5. CDP-DG(a-13:0/i-15:0) + Glycerol 3-phosphate => Cytidine monophosphate + PGP(a-13:0/i-15:0); catalyst: CDP-diacylglycerol--glycerol-3-phosphate 3-phosphatidyltransferase, mitochondrial (PGS1); EC 2.7.8.5
6. Water + PGP(a-13:0/i-15:0) => PG(a-13:0/i-15:0) + Phosphate; catalyst: Phosphatidylglycerophosphatase and protein-tyrosine phosphatase 1 (PTPMT1)
7. CDP-DG(i-21:0/a-21:0) + PG(a-13:0/i-15:0) => Cytidine monophosphate + CL(a-13:0/i-15:0/i-21:0/a-21:0); catalyst: Cardiolipin synthase (CRLS1)

Linked pathways:
Glycolysis via Dihydroxyacetone phosphate

References:
PMID 16678169, PMID 21173190, PMID 22409430, PMID 18238778, PMID 16460752, PMID 24549054, PMID 7772607, PMID 14702039, PMID 17974005